SRR9275203.asm1 (Gibbons-Lab/2021_microbiome_course_data): Nucleotide Salvage Pathway
Organism: an organism or community that the file does not name
94 reactions and 41 genes.
The model file names no subsystems; reactions are grouped by the subsystem or pathway that their identifiers have in BiGG, VMH, KEGG or MetaCyc, so a group may be only a fragment of its pathway.

1. 3'-nucleotidase (UMP) (periplasm), EC 3.1.3.6
   3 UMP + H2O -> Phosphate + Uridine  (periplasm)
   Genes: k141_26_36
   Rhea 27890, 27891; KEGG R01877; MetaNetX MNXR94932

2. 3'-nucleotidase (CMP) (periplasm), EC 3.1.3.6
   3 CMP + H2O -> Cytidine + Phosphate  (periplasm)
   Genes: k141_26_36
   Rhea 27894, 27895; KEGG R02370; MetaNetX MNXR94934

3. 3'-nucleotidase (AMP) (periplasm), EC 3.1.3.6
   3 AMP + H2O -> Adenosine + Phosphate  (periplasm)
   Genes: k141_26_36
   Rhea 27898, 27899; KEGG R01562; MetaNetX MNXR94935

4. 3'-nucleotidase (GMP) (periplasm), EC 3.1.3.6
   Guanosine 3 phosphate + H2O -> Guanosine + Phosphate  (periplasm)
   Genes: k141_26_36
   Rhea 27862, 27863; KEGG R02148; MetaNetX MNXR94936

5. Adenylate kinase, EC 2.7.4.3
   AMP + ATP <-> 2 ADP  (cytosol)
   Genes: k141_30_108
   Rhea 12973, 12974; KEGG R00127; MetaNetX MNXR95450

6. Adentylate kinase (GTP), EC 2.7.4.10, 2.7.4.4
   AMP + GTP <-> ADP + GDP  (cytosol)
   Genes: k141_30_108 or k141_38_132
   Rhea 29863, 29864; MetaNetX MNXR95452

7. Adenylate cyclase, EC 4.6.1.1
   ATP -> CAMP + Diphosphate  (cytosol)
   Genes: k141_52_76
   Rhea 15389, 15390; KEGG R00089; MetaNetX MNXR95444

8. 3',5'-cyclic-nucleotide phosphodiesterase, EC 3.1.4.17, 3.1.4.53
   CAMP + H2O -> AMP + H+  (cytosol)
   Rhea 25277, 25278; KEGG R00191; MetaNetX MNXR95886

9. Adenosine kinase, EC 2.7.1.20, 2.7.1.74
   Adenosine + ATP -> ADP + AMP + H+  (cytosol)
   Genes: k141_30_108
   Rhea 20824, 20825; KEGG R00185; MetaNetX MNXR95456

10. ADPribose diphosphatase, EC 3.6.1.13
   ADPribose + H2O -> AMP + 2 H+ + Alpha-D-Ribose 5-phosphate  (cytosol)
   Genes: k141_48_140
   MetaNetX MNXR95480

11. Adenine phosphoribosyltransferase, EC 2.4.2.7, 2.4.2.8
   Adenine + 5-Phospho-alpha-D-ribose 1-diphosphate -> AMP + Diphosphate  (cytosol)
   Genes: k141_38_267 or k141_48_5
   Rhea 16609, 16610; KEGG R00190; MetaNetX MNXR95482

12. Ap4A synthetase, EC 2.7.7
   2 ATP + H+ -> P1,P4-Bis(5'-adenosyl) tetraphosphate + Diphosphate  (cytosol)
   Genes: k141_30_142
   Rhea 34935, 34936; MetaNetX MNXR95858

13. Ap4A hydrolase, EC 3.6.1.41
   P1,P4-Bis(5'-adenosyl) tetraphosphate + H2O -> 2 ADP + 2 H+  (cytosol)
   Rhea 24252, 24253; KEGG R00125; MetaNetX MNXR95856

14. ATP amine hydrolysis (spontaneous), EC 3.5.4.17, 3.5.4.18
   ATP + H2O + H+ -> ITP + Ammonium  (cytosol)
   Genes: none (spontaneous)
   Rhea 13037, 13038; KEGG R00088; MetaNetX MNXR96130

15. Adentylate kinase (ITP)
   AMP + ITP <-> ADP + IDP  (cytosol)
   Genes: k141_30_108
   Rhea 29867, 29868; MetaNetX MNXR95453

16. Nucleoside triphosphate pyrophosphorylase (itp), EC 3.6.1.-, 3.6.1.8, 3.6.1.9
   H2O + ITP -> H+ + IMP + Diphosphate  (cytosol)
   Genes: k141_70_3
   Rhea 29399, 29400; KEGG R00720; MetaNetX MNXR102056

17. Cytidylate kinase (CMP), EC 2.7.4.14, 2.7.4.25
   ATP + CMP <-> ADP + CDP  (cytosol)
   Genes: k141_45_4
   Rhea 11600, 11601; KEGG R00512; MetaNetX MNXR97047

18. Nucleoside-diphosphate kinase (ATP:CDP), EC 2.7.4.6
   ATP + CDP <-> ADP + CTP  (cytosol)
   Genes: k141_30_108
   Rhea 25237, 25238; KEGG R00570; MetaNetX MNXR101936

19. Nucleoside-triphosphatase (CTP), EC 3.6.1.15, 3.6.1.5
   CTP + H2O -> CDP + H+ + Phosphate  (cytosol)
   Genes: k141_70_4
   Rhea 29387, 29388; KEGG R00569; MetaNetX MNXR102045

20. Pyruvate kinase(4), EC 2.7.1.40
   CDP + H+ + Phosphoenolpyruvate -> CTP + Pyruvate  (cytosol)
   Genes: k141_48_144
   KEGG R00572; MetaNetX MNXR103373

21. Nucleoside triphosphate pyrophosphorylase (ctp), EC 3.6.1.65, 3.6.1.8, 3.6.1.9
   CTP + H2O -> CMP + H+ + Diphosphate  (cytosol)
   Genes: k141_67_28
   Rhea 27762, 27763; KEGG R00515; MetaNetX MNXR102053

22. Ribonucleoside triphosphate reductase  CTP, EC 1.17.4.2
   CTP + Reduced thioredoxin -> DCTP + H2O + Oxidized thioredoxin  (cytosol)
   Genes: k141_4_5 or k141_67_15 or (k141_67_14 and k141_67_15)
   KEGG R02022; MetaNetX MNXR104076

23. DCTP deaminase, EC 3.5.4.13
   DCTP + H2O + H+ -> DUTP + Ammonium  (cytosol)
   Genes: k141_38_257 or k141_66_43
   Rhea 22680, 22681; KEGG R02325; MetaNetX MNXR97201

24. DUTP diphosphatase, EC 3.6.1.-, 3.6.1.23, 3.6.1.9
   DUTP + H2O -> DUMP + H+ + Diphosphate  (cytosol)
   Genes: k141_52_127 or k141_52_42 or k141_70_3
   Rhea 10248, 10249; KEGG R02100; MetaNetX MNXR97822

25. 5'-nucleotidase (dUMP), EC 3.1.3.5, 3.1.3.89
   DUMP + H2O -> Deoxyuridine + Phosphate  (cytosol)
   Genes: k141_38_127
   Rhea 29355, 29356; KEGG R02102; MetaNetX MNXR102028

26. Thymidylate synthase, EC 2.1.1.45
   DUMP + 5,10-Methylenetetrahydrofolate -> 7,8-Dihydrofolate + DTMP  (cytosol)
   Genes: k141_47_1
   Rhea 12104, 12105; KEGG R02101; MetaNetX MNXR104889

27. DTMP kinase, EC 2.7.4.12, 2.7.4.13, 2.7.4.9
   ATP + DTMP <-> ADP + DTDP  (cytosol)
   Genes: k141_74_176
   Rhea 13517, 13518; KEGG R02094; MetaNetX MNXR97804

28. Nucleoside-diphosphate kinase (ATP:dTDP), EC 2.7.4.6
   ATP + DTDP <-> ADP + DTTP  (cytosol)
   Genes: k141_30_108
   Rhea 27682, 27683; KEGG R02093; MetaNetX MNXR101937

29. Nucleoside triphosphate pyrophosphorylase (dttp), EC 3.6.1.19, 3.6.1.9
   DTTP + H2O -> DTMP + H+ + Diphosphate  (cytosol)
   Genes: k141_52_127
   Rhea 28534, 28535; KEGG R11323; MetaNetX MNXR97809

30. 5'-nucleotidase (dTMP), EC 3.1.3.35, 3.1.3.5, 3.1.3.89
   DTMP + H2O -> Phosphate + Thymidine  (cytosol)
   Genes: k141_38_127
   Rhea 11080, 11081; KEGG R01569; MetaNetX MNXR102035

31. Thymidine kinase (ATP:thymidine), EC 2.7.1.145, 2.7.1.21
   ATP + Thymidine -> ADP + DTMP + H+  (cytosol)
   Genes: k141_74_176
   Rhea 19129, 19130; KEGG R01567; MetaNetX MNXR104885

32. Thymidine phosphorylase, EC 2.4.2.2, 2.4.2.4
   Phosphate + Thymidine <-> 2-Deoxy-D-ribose 1-phosphate + Thymine  (cytosol)
   Rhea 16037, 16038; KEGG R01570; MetaNetX MNXR104887

33. Purine-nucleoside phosphorylase (Deoxyinosine), EC 2.4.2.1, 2.4.2.4
   Deoxyinosine + Phosphate <-> 2-Deoxy-D-ribose 1-phosphate + Hypoxanthine  (cytosol)
   Rhea 27750, 27751; KEGG R02748; MetaNetX MNXR103348

34. Hypoxanthine phosphoribosyltransferase (Hypoxanthine), EC 2.4.2.8
   Hypoxanthine + 5-Phospho-alpha-D-ribose 1-diphosphate -> IMP + Diphosphate  (cytosol)
   Genes: k141_38_267
   Rhea 17973, 17974; KEGG R01132; MetaNetX MNXR100752

35. Purine-nucleoside phosphorylase (Inosine), EC 2.4.2.1, 2.4.2.15
   Inosine + Phosphate <-> Hypoxanthine + Alpha-D-Ribose 1-phosphate  (cytosol)
   Rhea 27646, 27647; KEGG R01863; MetaNetX MNXR103347

36. Purine-nucleoside phosphorylase (Xanthosine), EC 2.4.2.-, 2.4.2.1
   Phosphate + Xanthosine <-> Alpha-D-Ribose 1-phosphate + Xanthine  (cytosol)
   Rhea 27638, 27639; KEGG R02297; MetaNetX MNXR103349

37. Xanthine phosphoribosyltransferase, EC 2.4.2.22, 2.4.2.8
   5-Phospho-alpha-D-ribose 1-diphosphate + Xanthine -> Diphosphate + Xanthosine 5'-phosphate  (cytosol)
   Genes: k141_38_267 or k141_48_129
   Rhea 10800, 10801; KEGG R02142; MetaNetX MNXR105243

38. RE2954
   DTDP + H+ + Phosphoenolpyruvate -> DTTP + Pyruvate  (cytosol)
   Genes: k141_48_144

39. Uridylate kinase (dUMP), EC 2.7.4.13, 2.7.4.4, 2.7.4.9
   ATP + DUMP <-> ADP + DUDP  (cytosol)
   Genes: k141_45_4 or k141_48_29 or k141_74_176
   Rhea 30655, 30656; KEGG R02098; MetaNetX MNXR105160

40. Nucleoside-diphosphate kinase (ATP:dUDP), EC 2.7.4.6
   ATP + DUDP <-> ADP + DUTP  (cytosol)
   Genes: k141_30_108
   Rhea 28582, 28583; KEGG R02331; MetaNetX MNXR101938

41. Nucleoside-diphosphate kinase (ATP:dCDP), EC 2.7.4.6
   ATP + DCDP <-> ADP + DCTP  (cytosol)
   Genes: k141_30_108
   Rhea 27678, 27679; KEGG R02326; MetaNetX MNXR101939

42. Nucleoside triphosphate pyrophosphorylase (dctp), EC 3.6.1.12, 3.6.1.65, 3.6.1.9
   DCTP + H2O -> DCMP + H+ + Diphosphate  (cytosol)
   Genes: k141_52_127 or k141_67_28
   Rhea 22636, 22637; KEGG R01668; MetaNetX MNXR97203

43. Cytidylate kinase (dCMP), EC 2.7.4.13, 2.7.4.14, 2.7.4.25
   ATP + DCMP <-> ADP + DCDP  (cytosol)
   Genes: k141_45_4
   Rhea 25094, 25095; KEGG R01665; MetaNetX MNXR97053

44. Ribonucleoside-triphosphate reductase (CTP) (flavodoxin)
   CTP + Flavodoxin (reduced) - obsolete -> DCTP + Flavodoxin (oxidized) - obsolete + H2O  (cytosol)
   Genes: k141_67_15 or (k141_67_14 and k141_67_15)
   MetaNetX MNXR104077

45. Ribonucleoside-diphosphate reductase (CDP), EC 1.17.4.1
   CDP + Reduced thioredoxin -> DCDP + H2O + Oxidized thioredoxin  (cytosol)
   Genes: k141_4_5
   KEGG R02024; MetaNetX MNXR104064

46. Deoxyadenylate kinase, EC 2.7.4.11, 2.7.4.13, 2.7.4.3
   ATP + DAMP <-> ADP + DADP  (cytosol)
   Genes: k141_30_108
   Rhea 23100, 23101; KEGG R01547; MetaNetX MNXR96117

47. Nucleoside-diphosphate kinase (ATP:dADP), EC 2.7.4.6
   ATP + DADP <-> ADP + DATP  (cytosol)
   Genes: k141_30_108
   Rhea 27674, 27675; KEGG R01137; MetaNetX MNXR101940

48. DATP amine hydrolysis (spontaneous)
   DATP + H2O + H+ -> DITP(4-) + Ammonium  (cytosol)
   Genes: none (spontaneous)
   MetaNetX MNXR97174

49. Nucleoside triphosphate pyrophosphorylase (ditp), EC 3.6.1.-, 3.6.1.66
   DITP(4-) + H2O -> DIMP C10H12N4O7P + H+ + Diphosphate  (cytosol)
   Genes: k141_70_3
   Rhea 28342, 28343; KEGG R03531; MetaNetX MNXR102050

50. 5'-nucleotidase (dIMP)
   DIMP C10H12N4O7P + H2O -> Deoxyinosine + Phosphate  (cytosol)
   Rhea 29383, 29384; MetaNetX MNXR102031

51. Deoxycytidine deaminase, EC 3.5.4.5
   Deoxycytidine + H2O + H+ -> Deoxyuridine + Ammonium  (cytosol)
   Genes: k141_38_257
   Rhea 13433, 13434; KEGG R02485; MetaNetX MNXR97207

52. Diguanylate cyclase
   2 GTP -> Cyclic diguanosine monophosphate + 2 Diphosphate  (cytosol)
   Genes: k141_30_45 or k141_38_273 or k141_40_20 or k141_48_156
   MetaNetX MNXR97353

53. Dihydrouracil dehydrogenase (NAD), EC 1.3.1.1
   5,6-dihydrouracil + NAD+ <-> H+ + NADH + Uracil  (cytosol)
   Genes: k141_74_65
   Rhea 20189, 20190; KEGG R00977; MetaNetX MNXR97816

54. Uracil phosphoribosyltransferase, EC 2.4.2.9
   5-Phospho-alpha-D-ribose 1-diphosphate + Uracil -> Diphosphate + UMP  (cytosol)
   Genes: k141_74_141
   Rhea 13017, 13018; KEGG R00966; MetaNetX MNXR105142

55. 5'-nucleotidase (UMP), EC 3.1.3.5
   H2O + UMP -> Phosphate + Uridine  (cytosol)
   Genes: k141_38_127
   Rhea 29359, 29360; KEGG R00963; MetaNetX MNXR102032

56. UMP kinase, EC 2.7.4.14, 2.7.4.22, 2.7.4.4
   ATP + UMP <-> ADP + UDP  (cytosol)
   Genes: k141_45_4 or k141_48_29 or (k141_45_4 and k141_48_29)
   Rhea 24400, 24401; KEGG R00158; MetaNetX MNXR105118

57. GTP diphosphohydrolase, EC 3.6.1.5
   GTP + 2 H2O -> GMP + 2 H+ + 2 Phosphate  (cytosol)
   Genes: k141_52_41
   MetaNetX MNXR100458

58. Guanylate kinase (GMP:ATP), EC 2.7.4.8
   ATP + GMP <-> ADP + GDP  (cytosol)
   Genes: k141_38_132
   Rhea 20780, 20781; KEGG R00332; MetaNetX MNXR100144

59. GTP amine hydrolysis (spontaneous)
   GTP + H2O + H+ -> Ammonium + XTP  (cytosol)
   Genes: none (spontaneous)
   MetaNetX MNXR100459

60. Nucleoside triphosphate pyrophosphorylase (xtp), EC 3.6.1.-, 3.6.1.66
   H2O + XTP -> H+ + Diphosphate + Xanthosine 5'-phosphate  (cytosol)
   Genes: k141_70_3
   Rhea 28610, 28611; KEGG R02720; MetaNetX MNXR102051

61. Guanylate cyclase, EC 4.6.1.1, 4.6.1.2
   GTP -> 3',5'-Cyclic GMP + Diphosphate  (cytosol)
   Genes: k141_38_273 or k141_40_20
   Rhea 13665, 13666; KEGG R00434; MetaNetX MNXR100463

62. 3',5'-cyclic-nucleotide phosphodiesterase, EC 3.1.4.17, 3.1.4.35
   3',5'-Cyclic GMP + H2O -> GMP + H+  (cytosol)
   Genes: k141_38_273 or k141_40_20
   Rhea 16957, 16958; KEGG R01234; MetaNetX MNXR100078

63. Guanine deaminase, EC 3.5.4.3
   Guanine + H2O + H+ -> Ammonium + Xanthine  (cytosol)
   Genes: k141_66_46
   Rhea 14665, 14666; KEGG R01676; MetaNetX MNXR100464

64. Guanine phosphoribosyltransferase, EC 2.4.2.22, 2.4.2.7, 2.4.2.8
   Guanine + 5-Phospho-alpha-D-ribose 1-diphosphate -> GMP + Diphosphate  (cytosol)
   Genes: k141_38_267 or k141_48_5
   Rhea 25424, 25425; KEGG R01229; MetaNetX MNXR100409

65. Inosine hydrolase, EC 3.2.2.1, 3.2.2.2, 3.2.2.8
   H2O + Inosine -> Hypoxanthine + D-Ribose  (cytosol)
   Genes: k141_37_20 or k141_52_225
   Rhea 16657, 16658; KEGG R01770; MetaNetX MNXR100844

66. Linear diguanylate phosphodiesterase
   5-Phosphoguanylyl(3->5)guanosine + H2O -> 2 GMP + H+  (cytosol)
   Genes: k141_40_20
   MetaNetX MNXR101036

67. Nucleoside-diphosphate kinase (ATP:GDP), EC 2.7.4.6
   ATP + GDP <-> ADP + GTP  (cytosol)
   Genes: k141_30_108
   Rhea 27686, 27687; KEGG R00330; MetaNetX MNXR96119

68. Nucleoside-diphosphate kinase (ATP:UDP), EC 2.7.4.6
   ATP + UDP <-> ADP + UTP  (cytosol)
   Genes: k141_30_108
   Rhea 25098, 25099; KEGG R00156; MetaNetX MNXR101935

69. Nucleoside triphosphate pyrophosphorylase (utp), EC 3.6.1.8, 3.6.1.9
   H2O + UTP -> H+ + Diphosphate + UMP  (cytosol)
   Genes: k141_70_3
   Rhea 29395, 29396; KEGG R00662; MetaNetX MNXR102055

70. Ribonucleoside triphosphate reductase  UTP, EC 1.17.4.2
   Reduced thioredoxin + UTP -> DUTP + H2O + Oxidized thioredoxin  (cytosol)
   Genes: k141_4_5 or k141_67_15 or (k141_67_14 and k141_67_15)
   KEGG R02023; MetaNetX MNXR104079

71. Ribonucleoside-triphosphate reductase (UTP) (flavodoxin)
   Flavodoxin (reduced) - obsolete + UTP -> DUTP + Flavodoxin (oxidized) - obsolete + H2O  (cytosol)
   Genes: k141_67_15 or (k141_67_14 and k141_67_15)
   MetaNetX MNXR104080

72. Nicotinate-nucleotide adenylyltransferase, EC 2.7.7.1, 2.7.7.18
   ATP + H+ + Nicotinate D-ribonucleotide <-> Deamino-NAD+ + Diphosphate  (cytosol)
   Genes: k141_21_57
   Rhea 22860, 22861; KEGG R03005; MetaNetX MNXR101978

73. 5'-nucleotidase (UMP), EC 3.1.3.5
   H2O + UMP -> Phosphate + Uridine  (periplasm)
   Genes: k141_26_36
   Rhea 29359, 29360; KEGG R00963; MetaNetX MNXR102032

74. 5'-nucleotidase (CMP), EC 3.1.3.5, 3.1.3.91
   CMP + H2O -> Cytidine + Phosphate  (periplasm)
   Genes: k141_26_36
   Rhea 29367, 29368; KEGG R00511; MetaNetX MNXR102034

75. 5'-nucleotidase (AMP), EC 3.1.3.5
   AMP + H2O -> Adenosine + Phosphate  (periplasm)
   Genes: k141_26_36
   Rhea 29375, 29376; KEGG R00183; MetaNetX MNXR102037

76. 5'-nucleotidase (GMP), EC 3.1.3.5
   GMP + H2O -> Guanosine + Phosphate  (periplasm)
   Genes: k141_26_36
   Rhea 27714, 27715; KEGG R01227; MetaNetX MNXR100381

77. Nucleoside-triphosphatase (GTP), EC 3.6.1.15, 3.6.1.5, 3.6.5.1, 3.6.5.2, 3.6.5.3, 3.6.5.4, 3.6.5.5, 3.6.5.6
   GTP + H2O -> GDP + H+ + Phosphate  (cytosol)
   Genes: k141_30_120 or k141_38_139 or k141_52_154 or (k141_38_138 and k141_38_139)
   Rhea 19669, 19670; KEGG R00335; MetaNetX MNXR102043

78. Nucleoside triphosphate pyrophosphorylase (gtp), EC 3.6.1.-, 3.6.1.8, 3.6.1.9
   GTP + H2O -> GMP + H+ + Diphosphate  (cytosol)
   Genes: k141_67_28 or k141_70_3
   Rhea 29391, 29392; KEGG R00426; MetaNetX MNXR102052

79. Nucleoside triphosphate tripolyhydrolase
   GTP + H2O -> Guanosine + Inorganic triphosphate  (cytosol)
   Genes: k141_38_177
   Rhea 30559, 30560; MetaNetX MNXR102058

80. Guanosine kinase, EC 2.7.1.73
   ATP + Guanosine -> ADP + GMP + H+  (cytosol)
   Rhea 27710, 27711; KEGG R01228; MetaNetX MNXR100432

81. Pyruvate kinase(2), EC 2.7.1.40
   H+ + Phosphoenolpyruvate + UDP -> Pyruvate + UTP  (cytosol)
   Genes: k141_48_144
   KEGG R00659; MetaNetX MNXR103372

82. Pyruvate kinase(3), EC 2.7.1.40
   GDP + H+ + Phosphoenolpyruvate -> GTP + Pyruvate  (cytosol)
   Genes: k141_48_144
   Rhea 30295, 30296; KEGG R00430; MetaNetX MNXR100460

83. Ribonucleoside-diphosphate reductase (ADP), EC 1.17.4.1
   ADP + Reduced thioredoxin -> DADP + H2O + Oxidized thioredoxin  (cytosol)
   Genes: k141_4_5
   KEGG R02017; MetaNetX MNXR104060

84. Ribonucleoside-diphosphate reductase (GDP), EC 1.17.4.1
   GDP + Reduced thioredoxin -> DGDP + H2O + Oxidized thioredoxin  (cytosol)
   Genes: k141_4_5
   KEGG R02019; MetaNetX MNXR104062

85. Deoxyguanylate kinase (dGMP:ATP), EC 2.7.4.12, 2.7.4.13, 2.7.4.8
   ATP + DGMP <-> ADP + DGDP  (cytosol)
   Genes: k141_38_132
   Rhea 12697, 12698; KEGG R02090; MetaNetX MNXR97320

86. Nucleoside-diphosphate kinase (ATP:dGDP), EC 2.7.4.6
   ATP + DGDP <-> ADP + DGTP  (cytosol)
   Genes: k141_30_108
   Rhea 27690, 27691; KEGG R01857; MetaNetX MNXR96118

87. Nucleoside triphosphate pyrophosphorylase (dgtp), EC 3.6.1.-, 3.6.1.19, 3.6.1.9
   DGTP + H2O -> DGMP + H+ + Diphosphate  (cytosol)
   Genes: k141_67_28 or k141_70_3
   Rhea 28362, 28363; KEGG R01855; MetaNetX MNXR102049

88. Nucleoside triphosphate tripolyhydrolase, EC 3.1.5.1
   DGTP + H2O -> Deoxyguanosine + Inorganic triphosphate  (cytosol)
   Genes: k141_38_177
   Rhea 15193, 15194; KEGG R01856; MetaNetX MNXR102057

89. Ribonucleoside-diphosphate reductase (UDP), EC 1.17.4.1
   Reduced thioredoxin + UDP -> DUDP + H2O + Oxidized thioredoxin  (cytosol)
   Genes: k141_4_5
   KEGG R02018; MetaNetX MNXR104066

90. Ribonucleoside triphosphate reductase  ATP, EC 1.17.4.2
   ATP + Reduced thioredoxin -> DATP + H2O + Oxidized thioredoxin  (cytosol)
   Genes: k141_4_5 or k141_67_15 or (k141_67_14 and k141_67_15)
   KEGG R02014; MetaNetX MNXR104070

91. Ribonucleoside-triphosphate reductase (ATP) (flavodoxin)
   ATP + Flavodoxin (reduced) - obsolete -> DATP + Flavodoxin (oxidized) - obsolete + H2O  (cytosol)
   Genes: k141_67_15 or (k141_67_14 and k141_67_15)
   MetaNetX MNXR104071

92. Ribonucleoside triphosphate reductase  GTP, EC 1.17.4.2
   GTP + Reduced thioredoxin -> DGTP + H2O + Oxidized thioredoxin  (cytosol)
   Genes: k141_4_5 or k141_67_15 or (k141_67_14 and k141_67_15)
   KEGG R02020; MetaNetX MNXR104073

93. Ribonucleoside-triphosphate reductase (GTP) (flavodoxin)
   Flavodoxin (reduced) - obsolete + GTP -> DGTP + Flavodoxin (oxidized) - obsolete + H2O  (cytosol)
   Genes: k141_67_15 or (k141_67_14 and k141_67_15)
   MetaNetX MNXR104074

94. Xanthosine hydrolase, EC 3.2.2.1
   H2O + Xanthosine -> D-Ribose + Xanthine  (cytosol)
   Genes: k141_52_225
   Rhea 27994, 27995; KEGG R02143; MetaNetX MNXR105245

Genes: k141_26_36, k141_30_108, k141_38_132, k141_52_76, k141_48_140, k141_38_267, k141_48_5, k141_30_142, k141_45_4, k141_38_257, k141_66_43, k141_30_45, k141_38_273, k141_40_20, k141_48_156, k141_74_176, k141_74_65, k141_52_127, k141_52_42, k141_70_3, k141_52_41, k141_66_46, k141_37_20, k141_52_225, k141_21_57, k141_38_127, k141_30_120, k141_38_139, k141_52_154, k141_38_138, k141_70_4, k141_67_28, k141_38_177, k141_48_144, k141_4_5, k141_67_15, k141_67_14, k141_47_1, k141_48_29, k141_74_141, k141_48_129